One subsystem of AGORA2 Lachnospiraceae bacterium 6 1 63FAA, a genome-scale metabolic model of Lachnospiraceae bacterium 6 1 63FAA, version 2.01: 4 reactions and 3 genes.
Reactions are grouped by the subsystem they have in other AGORA2 strains.

- Adenine + 5-Phospho-alpha-D-ribose 1-diphosphate → AMP + Diphosphate in the cytoplasm. Adenine Phosphoribosyltransferase (EC 2.4.2.7, 2.4.2.8), encoded by HMPREF0992_RS05615.
- Guanine + 5-Phospho-alpha-D-ribose 1-diphosphate → GMP + Diphosphate in the cytoplasm. Guanine Phosphoribosyltransferase (EC 2.4.2.22, 2.4.2.7, 2.4.2.8), encoded by HMPREF0992_RS08645.
- Hypoxanthine + 5-Phospho-alpha-D-ribose 1-diphosphate → IMP + Diphosphate in the cytoplasm. Hypoxanthine Phosphoribosyltransferase (Hypoxanthine) (EC 2.4.2.8), encoded by HMPREF0992_RS08645.
- 5-Phospho-alpha-D-ribose 1-diphosphate + uracil → Diphosphate + UMP in the cytoplasm. uracil phosphoribosyltransferase (EC 2.4.2.9), encoded by HMPREF0992_RS08710 and unknown gene.

Genes: HMPREF0992_RS05615, HMPREF0992_RS08645, HMPREF0992_RS08710

Subsystem: Nucleotide salvage pathway